Gut microbiome atlas model msp_1084: Riboflavin metabolism
Organism: [Eubacterium] sp. ER2 (metagenomic species pangenome msp_1084)
4 reactions.
The model file names no subsystems; reactions are grouped by the subsystem or pathway that their identifiers have in BiGG, VMH, KEGG or MetaCyc, so a group may be only a fragment of its pathway.

- H2O + 5-Amino-6--5-phosphoribitylaminouracil => Phosphate + H+ + 4--1-D-Ribitylamino-5-aminouracil in the cytosol. pyrimidine phosphatase (EC 3.1.3.-), no gene assigned.
- ATP + FMN => PPi + FAD in the cytosol. ATP:FMN adenylyltransferase (EC 2.7.7.2), no gene assigned.
- H2O + FMN => Phosphate + H+ + Riboflavin in the cytosol. Riboflavin-5-phosphate phosphohydrolase (acid optimum) (EC 3.1.3.2), no gene assigned.
- ATP + Riboflavin => ADP + FMN in the cytosol. ATP:riboflavin 5'-phosphotransferase (EC 2.7.1.26), no gene assigned.